TBepi149_SEED_model (celawson87/reverseEcology): Fatty acid elongation
Organism: an organism or community that the file does not name
18 reactions and 3 genes.
The model file names no subsystems; reactions are grouped by the subsystem or pathway that their identifiers have in BiGG, VMH, KEGG or MetaCyc, so a group may be only a fragment of its pathway.

- (S)-3-Hydroxytetradecanoyl-CoA ⇌ H2O + (2E)-Tetradecenoyl-CoA in the cytosol_0. (S)-3-Hydroxytetradecanoyl-CoA hydro-lyase (EC 4.2.1.74), encoded by TBepi149_CDS_1602.
- Lauroyl-CoA + Acetyl-CoA ⇌ CoA + 3-Oxotetradecanoyl-CoA in the cytosol_0. Lauroyl-CoA:acetyl-CoA C-acyltransferase (EC 2.3.1.16), encoded by TBepi149_CDS_1374.
- NAD + (S)-3-Hydroxytetradecanoyl-CoA ⇌ H+ + NADH + 3-Oxotetradecanoyl-CoA in the cytosol_0. (S)-3-Hydroxytetradecanoyl-CoA:NAD+ oxidoreductase (EC 1.1.1.35), encoded by unknown gene and TBepi149_CDS_1532.
- (S)-Hydroxydecanoyl-CoA + NAD ⇌ H+ + NADH + 3-Oxodecanoyl-CoA in the cytosol_0. (S)-Hydroxydecanoyl-CoA:NAD+ oxidoreductase (EC 1.1.1.35), encoded by unknown gene and TBepi149_CDS_1532.
- Octanoyl-CoA + Acetyl-CoA ⇌ 3-Oxodecanoyl-CoA + CoA in the cytosol_0. Octanoyl-CoA:acetyl-CoA C-acyltransferase (EC 2.3.1.16), encoded by TBepi149_CDS_1374.
- (S)-Hydroxydecanoyl-CoA ⇌ H2O + (2E)-Decenoyl-CoA in the cytosol_0. (S)-Hydroxydecanoyl-CoA hydro-lyase (EC 4.2.1.74), encoded by TBepi149_CDS_1602.
- (S)-3-Hydroxydodecanoyl-CoA ⇌ (2E)-Dodecenoyl-CoA + H2O in the cytosol_0. (S)-3-Hydroxydodecanoyl-CoA hydro-lyase (EC 4.2.1.74), encoded by TBepi149_CDS_1602.
- Hexanoyl-CoA + Acetyl-CoA ⇌ 3-Oxooctanoyl-CoA + CoA in the cytosol_0. Hexanoyl-CoA:acetyl-CoA C-acyltransferase (EC 2.3.1.16), encoded by TBepi149_CDS_1374.
- (S)-Hydroxyoctanoyl-CoA + NAD ⇌ H+ + NADH + 3-Oxooctanoyl-CoA in the cytosol_0. (S)-Hydroxyoctanoyl-CoA:NAD+ oxidoreductase (EC 1.1.1.35), encoded by unknown gene and TBepi149_CDS_1532.
- NAD + (S)-3-Hydroxyhexadecanoyl-CoA ⇌ H+ + 3-Oxopalmitoyl-CoA + NADH in the cytosol_0. (S)-3-Hydroxyhexadecanoyl-CoA:NAD+ oxidoreductase (EC 1.1.1.35), encoded by unknown gene and TBepi149_CDS_1532.
- Myristoyl-CoA + Acetyl-CoA ⇌ 3-Oxopalmitoyl-CoA + CoA in the cytosol_0. myristoyl-CoA:acetylCoA C-myristoyltransferase (EC 2.3.1.16), encoded by TBepi149_CDS_1374.
- (S)-3-Hydroxydodecanoyl-CoA + NAD ⇌ H+ + NADH + 3-Oxododecanoyl-CoA in the cytosol_0. (S)-3-Hydroxydodecanoyl-CoA:NAD+ oxidoreductase (EC 1.1.1.35), encoded by unknown gene and TBepi149_CDS_1532.
- Decanoyl-CoA + Acetyl-CoA ⇌ 3-Oxododecanoyl-CoA + CoA in the cytosol_0. Decanoyl-CoA:acetyl-CoA C-acyltransferase (EC 2.3.1.16), encoded by TBepi149_CDS_1374.
- (S)-Hydroxyhexanoyl-CoA ⇌ H2O + (2E)-Hexenoyl-CoA in the cytosol_0. (S)-Hydroxyhexanoyl-CoA hydro-lyase (EC 4.2.1.74), encoded by TBepi149_CDS_1602.
- Butyryl-CoA + Acetyl-CoA ⇌ CoA + 3-Oxohexanoyl-CoA in the cytosol_0. Acetyl-CoA:acetyl-CoA C-acetyltransferase (EC 2.3.1.16), encoded by TBepi149_CDS_1374 or TBepi149_CDS_1374.
- NAD + (S)-Hydroxyhexanoyl-CoA ⇌ H+ + NADH + 3-Oxohexanoyl-CoA in the cytosol_0. (S)-Hydroxyhexanoyl-CoA:NAD+ oxidoreductase (EC 1.1.1.35), encoded by unknown gene and TBepi149_CDS_1532.
- (S)-3-Hydroxyhexadecanoyl-CoA ⇌ (2E)-Hexadecenoyl-CoA + H2O in the cytosol_0. (S)-3-Hydroxyhexadecanoyl-CoA hydro-lyase (EC 4.2.1.74), encoded by TBepi149_CDS_1602.
- (S)-Hydroxyoctanoyl-CoA ⇌ H2O + (2E)-Octenoyl-CoA in the cytosol_0. (S)-Hydroxyoctanoyl-CoA hydro-lyase (EC 4.2.1.74), encoded by TBepi149_CDS_1602.

Genes: TBepi149_CDS_1602, TBepi149_CDS_1374, TBepi149_CDS_1532